G_Alanine and aspartate metabolism in an organism or community that the file does not name
Subsystem of haeplu (asaldivar93/haematococcus_lacustris), a genome-scale metabolic model of an organism or community that the file does not name. It holds 6 reactions and 5 genes.

1. alanine aminotransferase, mitochondrial (AAT)
   2-Oxoglutarate + L-Alanine <=> L-Glutamate + Pyruvate  (mitochondrion)
   Genes: KAL6765842.1 or KAL6757159.1

2. alanine---tRNA ligase (ALATL), EC 6.1.1.7
   L-Alanine + ATP + tRNA(Ala) => L-Alanyl-tRNA(Ala) + AMP + 2 H+ + Diphosphate  (mitochondrion)

3. asparagine---tRNA ligase (ASNTL)
   L-Asparagine + ATP + tRNA(Asn) => AMP + L-Asparaginyl-tRNA(Asn) + Diphosphate  (mitochondrion)

4. L-aspartate oxidase (ASPO1), EC 1.4.3.16, 1.4.3.2
   L-Aspartate + H2O + O2 => Hydrogen peroxide + Ammonium + Oxaloacetate  (cytoplasm)
   Genes: KAL6759933.1

5. L-aspartate oxidase, mitochondria (ASPOm), EC 1.4.3.16, 1.4.3.2
   L-Aspartate + H2O + O2 => Hydrogen peroxide + Ammonium + Oxaloacetate  (mitochondrion)
   Genes: KAL6759933.1

6. aspartate---tRNA ligase (ASPTL)
   L-Aspartate + ATP + tRNA(Asp) => AMP + L-Aspartyl-tRNA(Asp) + H+ + Diphosphate  (mitochondrion)
   Genes: KAL6761701.1 or KAL6765474.1 or KAL6765474.1 or KAL6765474.1